One subsystem of Enterobacter-Hormaechei (paromita98/RECONSTRUCTION-OF-GENOME-SCALE-METABOLIC-MODEL), a genome-scale metabolic model of Enterobacter hormaechei: 10 reactions and 6 genes.

1. pyruvate:NAD+ 2-oxidoreductase (CoA-acetylating), EC 1.2.4.1
   Pyruvate + NAD + CoA -> CO2 + NADH + Acetyl-CoA  (cytosol)
   Genes: NZ_CP035385_1_1326563_1327780 or NZ_CP035385_1_751125_753785 or NZ_CP035385_1_754424_755695 or NZ_CP035385_1_755874_757295
   KEGG R00209; MetaNetX MNXR102425

2. glycine synthase, EC 1.4.4.2
   NAD + Glycine + Tetrahydrofolate -> CO2 + NH3 + NADH + 5-10-Methylenetetrahydrofolate  (cytosol)
   Genes: NZ_CP035385_1_3848056_3846965 or NZ_CP035385_1_755874_757295
   KEGG R01221; MetaNetX MNXR100330

3. Dihydrolipoamide:NAD+ oxidoreductase, EC 1.8.1.4, 1.6.4.3
   NAD + Dihydrolipoamide <-> H+ + NADH + Lipoamide  (cytosol)
   Genes: NZ_CP035385_1_755874_757295
   KEGG R01698; MetaNetX MNXR100066

4. 2-oxoadipate dehydrogenase complex, EC 1.2.4.2
   H+ + NAD + CoA + 2-Oxoadipate -> CO2 + NADH + Glutaryl-CoA  (cytosol)
   Genes: NZ_CP035385_1_1323735_1326539 or NZ_CP035385_1_1326563_1327780 or NZ_CP035385_1_755874_757295
   KEGG R01933; MetaNetX MNXR94818

5. S-Aminomethyldihydrolipoylprotein:(6S)-tetrahydrofolate aminomethyltransferase (ammonia-forming), EC 2.1.2.10
   H2O + 5-10-Methenyltetrahydrofolate <-> H+ + 5-Formyltetrahydrofolate  (cytosol)
   Genes: NZ_CP035385_1_3848056_3846965
   KEGG R02300; MetaNetX MNXR99614

6. 2-Oxoglutarate dehydrogenase complex, EC 1.2.4.2
   NAD + 2-Oxoglutarate + CoA -> CO2 + NADH + Succinyl-CoA  (cytosol)
   Genes: NZ_CP035385_1_1323735_1326539 or NZ_CP035385_1_1326563_1327780 or NZ_CP035385_1_755874_757295
   KEGG R08549; MetaNetX MNXR95655

7. enzyme N6-(dihydrolipoyl)lysine:NAD+ oxidoreductase, EC 1.8.1.4, 1.6.4.3
   NAD + Dihydrolipoamide-E <-> H+ + NADH + Enzyme N6-(lipoyl)lysine  (cytosol)
   Genes: NZ_CP035385_1_755874_757295

8. glycine:lipoylprotein oxidoreductase (decarboxylating and acceptor-aminomethylating), EC 1.4.4.2
   H+ + Glycine + Lipoylprotein <-> CO2 + S-Aminomethyldihydrolipoylprotein  (cytosol)
   KEGG R03425; MetaNetX MNXR100067

9. S-aminomethyldihydrolipoylprotein:(6S)-tetrahydrofolate aminomethyltransferase (ammonia-forming), EC 2.1.2.10
   Tetrahydrofolate + S-Aminomethyldihydrolipoylprotein -> NH3 + 5-10-Methylenetetrahydrofolate + Dihydrolipolprotein  (cytosol)
   Genes: NZ_CP035385_1_3848056_3846965
   KEGG R04125; MetaNetX MNXR100068

10. dihydrolipoylprotein:NAD+ oxidoreductase, EC 1.8.1.4, 1.6.4.3
   NAD + Dihydrolipolprotein <-> H+ + NADH + Lipoylprotein  (cytosol)
   Genes: NZ_CP035385_1_755874_757295
   KEGG R03815; MetaNetX MNXR100069

Genes: NZ_CP035385_1_1326563_1327780, NZ_CP035385_1_751125_753785, NZ_CP035385_1_754424_755695, NZ_CP035385_1_755874_757295, NZ_CP035385_1_3848056_3846965, NZ_CP035385_1_1323735_1326539

Subsystem: glycine cleavage